One subsystem of AGORA2 Streptococcus pneumoniae NP112, a genome-scale metabolic model of Streptococcus pneumoniae NP112, version 2.01: 11 reactions and 9 genes.

1. adenylsuccinate lyase, EC 4.3.2.2
   N6-(1,2-Dicarboxyethyl)-AMP <-> AMP + Fumarate  (cytosol)
   Genes: SPAR141_RS03300

2. adenylosuccinate lyase, EC 4.3.2.2
   (S)-2-[5-Amino-1-(5-phospho-D-ribosyl)imidazole-4-carboxamido]succinate <-> 5-Amino-1-(5-Phospho-D-ribosyl)imidazole-4-carboxamide + Fumarate  (cytosol)
   Genes: SPAR141_RS03300

3. Phosphoribosylaminoimidazolecarboxamide Formyltransferase, EC 2.1.2.3
   10-Formyltetrahydrofolate + 5-Amino-1-(5-Phospho-D-ribosyl)imidazole-4-carboxamide <-> 5-Formamido-1-(5-phospho-D-ribosyl)imidazole-4-carboxamide + 5,6,7,8-Tetrahydrofolate  (cytosol)
   Genes: 760882.3.35_12.peg

4. IMP Cyclohydrolase, EC 2.1.2.3, 3.5.4.10
   H2O + IMP <-> 5-Formamido-1-(5-phospho-D-ribosyl)imidazole-4-carboxamide  (cytosol)
   Genes: 760882.3.35_12.peg

5. Glutamine Phosphoribosyldiphosphate Amidotransferase, EC 2.4.2.14
   L-glutamine + H2O + 5-Phospho-alpha-D-ribose 1-diphosphate -> L-glutamate + Diphosphate + 5-Phospho-beta-D-ribosylamine  (cytosol)
   Genes: 760882.3.32.peg

6. phosphoribosylglycinamide synthetase, EC 6.3.4.13
   ATP + Glycine + 5-Phospho-beta-D-ribosylamine -> ADP + N1-(5-Phospho-D-ribosyl)glycinamide + H+ + phosphate  (cytosol)
   Genes: 760882.3.36.peg

7. phosphoribosylglycinamide formyltransferase, irreversible, EC 2.1.2.2
   10-Formyltetrahydrofolate + N1-(5-Phospho-D-ribosyl)glycinamide -> N2-Formyl-N1-(5-phospho-D-ribosyl)glycinamide + H+ + 5,6,7,8-Tetrahydrofolate  (cytosol)
   Genes: 760882.3.34_3.peg

8. Phosphoribosylformylglycinamidine Synthase, EC 6.3.5.3
   ATP + N2-Formyl-N1-(5-phospho-D-ribosyl)glycinamide + L-glutamine + H2O -> ADP + 2-(Formamido)-N1-(5-phospho-D-ribosyl)acetamidine + L-glutamate + H+ + phosphate  (cytosol)
   Genes: 760882.3.31_5_6.peg or 760882.3.31_5_6.peg

9. phosphoribosylaminoimidazole synthase, EC 6.3.3.1
   ATP + 2-(Formamido)-N1-(5-phospho-D-ribosyl)acetamidine -> ADP + 5-amino-1-(5-phospho-D-ribosyl)imidazole + 2 H+ + phosphate  (cytosol)
   Genes: 760882.3.33_8.peg

10. Phosphoribosylaminoimidazole carboxylase, EC 4.1.1.21
   5-amino-1-(5-phospho-D-ribosyl)imidazole + ATP + Bicarbonate -> 5-amino-1-(5-phospho-D-ribosyl)imidazole-4-carboxylate + ADP + H+ + phosphate  (cytosol)
   Genes: 760882.3.39_9.peg

11. phosphoribosylaminoimidazolesuccinocarboxamide synthase, EC 6.3.2.6
   5-amino-1-(5-phospho-D-ribosyl)imidazole-4-carboxylate + L-aspartate + ATP -> (S)-2-[5-Amino-1-(5-phospho-D-ribosyl)imidazole-4-carboxamido]succinate + ADP + H+ + phosphate  (cytosol)
   Genes: 760882.3.30_10.peg

Genes: SPAR141_RS03300, 760882.3.35_12.peg, 760882.3.39_9.peg, 760882.3.34_3.peg, 760882.3.32.peg, 760882.3.36.peg, 760882.3.33_8.peg, 760882.3.30_10.peg, 760882.3.31_5_6.peg

Subsystem: Purine synthesis